One subsystem of Generic genome-scale metabolic model of Homo sapiens (QuantitativeBiology/ai-hackathon-humangem), a genome-scale metabolic model of Homo sapiens: 48 reactions and 10 genes.

- 12,15,18,21-tetracosatetraenoyl-CoA + 11 CoA + 7 FAD + 11 H2O + 11 NAD+ => 12 acetyl-CoA + 7 FADH2 + 11 H+ + 11 NADH in the peroxisome. 12,15,18,21-tetracosatetraenoyl-CoA oxidation, no gene assigned.
- (9Z,12Z,15Z,18Z,21Z)-tetracosapentaenoyl-CoA + 11 CoA + 6 FAD + 11 H2O + 11 NAD+ => 12 acetyl-CoA + 6 FADH2 + 11 H+ + 11 NADH in the peroxisome. (9Z,12Z,15Z,18Z,21Z)-tetracosapentaenoyl-CoA oxidation, no gene assigned.
- (9Z,12Z,15Z,18Z)-tetracosatetraenoyl-CoA + 11 CoA + 11 FAD + 11 H2O + 11 NAD+ => 12 acetyl-CoA + 11 FADH2 + 3 H+ + 11 NADH in the peroxisome. (9Z,12Z,15Z,18Z)-tetracosatetraenoyl-CoA oxidation, no gene assigned.
- FAD + hexacosanoyl-CoA => (2E)-hexacosenoyl-CoA + FADH2 in the peroxisome. acyl-CoA oxidase (hexacosanoyl-CoA) (EC 1.3.3.6), encoded by ACOX3 or ACOX1. PMID 7876265, 17458872.
- (2E)-hexacosenoyl-CoA + H2O => 3-hydroxyhexacosanoyl-CoA in the peroxisome. enoyl-CoA hydratase ((2E)-hexacosenoyl-CoA) (EC 4.2.1.17), encoded by HADHA and EHHADH and ECI1. PMID 16385454, 8902629, 9089413.
- 3-hydroxyhexacosanoyl-CoA + NAD+ => 3-oxohexacosanoyl-CoA + H+ + NADH in the peroxisome. 3-hydroxyacyl-CoA dehydrogenase (3-hydroxyhexacosanoyl-CoA) (EC 1.1.1.35, 1.1.1.211), encoded by ACAA1 and EHHADH and HSD17B4. PMID 16385454, 8902629, 9089413.
- 3-oxohexacosanoyl-CoA + CoA => acetyl-CoA + tetracosanoyl-CoA in the peroxisome. acetyl-CoA C-acyltransferase (3-oxohexacosanoyl-CoA) (EC 2.3.1.16), encoded by ACAA1 and MYO5B. PMID 1679347.
- FAD + tetracosanoyl-CoA => (2E)-tetracosenoyl-CoA + FADH2 in the peroxisome. acyl-CoA oxidase (tetracosanoyl-CoA) (EC 1.3.3.6), encoded by ACOX3 or ACOX1.
- (2E)-tetracosenoyl-CoA + H2O => 3-hydroxytetracosanoyl-CoA in the peroxisome. enoyl-CoA hydratase ((2E)-tetracosenoyl-CoA) (EC 4.2.1.17), encoded by HADHA and EHHADH and ECI1 and ECI2.
- 3-hydroxytetracosanoyl-CoA + NAD+ => 3-oxotetracosanoyl-CoA + H+ + NADH in the peroxisome. 3-hydroxyacyl-CoA dehydrogenase (3-hydroxytetracosanoyl-CoA) (EC 1.1.1.35, 1.1.1.211), encoded by ACAA1 and EHHADH and HSD17B4.
- 3-oxotetracosanoyl-CoA + CoA => acetyl-CoA + docosanoyl-CoA in the peroxisome. acetyl-CoA C-acyltransferase (3-oxotetracosanoyl-CoA) (EC 2.3.1.16), encoded by ACAA1 and MYO5B.
- docosanoyl-CoA + FAD => (2E)-docosenoyl-CoA + FADH2 in the peroxisome. acyl-CoA oxidase (docosanoyl-CoA) (EC 1.3.3.6), encoded by ACOX3 or ACOX1.
- (2E)-docosenoyl-CoA + H2O => 3-hydroxydocosanoyl-CoA in the peroxisome. enoyl-CoA hydratase ((2E)-docosenoyl-CoA) (EC 4.2.1.17), encoded by EHHADH or HSD17B4.
- 3-hydroxydocosanoyl-CoA + NAD+ => 3-oxodocosanoyl-CoA + H+ + NADH in the peroxisome. 3-hydroxyacyl-CoA dehydrogenase (3-hydroxydocosanoyl-CoA) (EC 1.1.1.35, 1.1.1.211), encoded by ACAA1 and EHHADH and HSD17B4.
- 3-oxodocosanoyl-CoA + CoA => acetyl-CoA + eicosanoyl-CoA in the peroxisome. acetyl-CoA C-acyltransferase (3-oxodocosanoyl-CoA) (EC 2.3.1.16), encoded by ACAA1 and MYO5B.
- eicosanoyl-CoA + FAD => (2E)-eicosenoyl-CoA + FADH2 in the peroxisome. acyl-CoA oxidase (eicosanoyl-CoA) (EC 1.3.3.6), encoded by ACOX3 or ACOX1.
- (2E)-eicosenoyl-CoA + H2O => 3-hydroxyeicosanoyl-CoA in the peroxisome. enoyl-CoA hydratase ((2E)-eicosenoyl-CoA) (EC 4.2.1.17), encoded by HADHA and EHHADH and ECI1 and ECI2.
- 3-hydroxyeicosanoyl-CoA + NAD+ => 3-oxoeicosanoyl-CoA + H+ + NADH in the peroxisome. 3-hydroxyacyl-CoA dehydrogenase (3-hydroxyeicosanoyl-CoA) (EC 1.1.1.35, 1.1.1.211), encoded by ACAA1 and EHHADH and HSD17B4.
- 3-oxoeicosanoyl-CoA + CoA => acetyl-CoA + stearoyl-CoA in the peroxisome. acetyl-CoA C-acyltransferase (3-oxoeicosanoyl-CoA) (EC 2.3.1.16), encoded by ACAA1 and MYO5B.
- FAD + stearoyl-CoA => (2E)-octadecenoyl-CoA + FADH2 in the peroxisome. acyl-CoA oxidase (stearoyl-CoA) (EC 1.3.3.6), encoded by ACOX3 or ACOX1.
- (2E)-octadecenoyl-CoA + H2O => 3-hydroxyoctadecanoyl-CoA in the peroxisome. enoyl-CoA hydratase ((2E)-octadecenoyl-CoA) (EC 4.2.1.17), encoded by HADHA and EHHADH and ECI1 and ECI2.
- 3-hydroxyoctadecanoyl-CoA + NAD+ => 3-oxooctadecanoyl-CoA + H+ + NADH in the peroxisome. 3-hydroxyacyl-CoA dehydrogenase (3-hydroxyoctadecanoyl-CoA) (EC 1.1.1.35, 1.1.1.211), encoded by ACAA1 and EHHADH and HSD17B4.
- 3-oxooctadecanoyl-CoA + CoA => acetyl-CoA + palmitoyl-CoA in the peroxisome. acetyl-CoA C-acyltransferase (3-oxooctadecanoyl-CoA) (EC 2.3.1.16), encoded by ACAA1 and MYO5B.
- FAD + palmitoyl-CoA => (2E)-hexadecenoyl-CoA + FADH2 in the peroxisome. acyl-CoA oxidase (palmitoyl-CoA) (EC 1.3.3.6), encoded by ACOX3 or ACOX1. PMID 17603022, 6240978, 7876265.
- (2E)-hexadecenoyl-CoA + H2O => (S)-3-hydroxyhexadecanoyl-CoA in the peroxisome. (S)-3-Hydroxyhexadecanoyl-CoA hydro-lyase (EC 4.2.1.17), encoded by HADHA and EHHADH and ECI1 and ECI2. PMID 8012501, 8188243.
- (S)-3-hydroxyhexadecanoyl-CoA + NAD+ => 3-oxopalmitoyl-CoA + H+ + NADH in the peroxisome. (S)-3-Hydroxyhexadecanoyl-CoA:NAD+ oxidoreductase (EC 1.1.1.35, 1.1.1.211), encoded by ACAA1 and EHHADH and HSD17B4. PMID 10231530, 10329704, 1550553, 1651711, 7150615, 8188243, 8687463, 9553139.
- 3-oxopalmitoyl-CoA + CoA => acetyl-CoA + myristoyl-CoA in the peroxisome. myristoyl-CoA:acetylCoA C-myristoyltransferase (EC 2.3.1.16), encoded by ACAA1 and MYO5B. PMID 10706581, 1121274, 1679347, 3194209, 6378901, 8241273.
- FAD + myristoyl-CoA => (2E)-tetradecenoyl-CoA + FADH2 in the peroxisome. acyl-CoA oxidase (myristoyl-CoA) (EC 1.3.3.6), encoded by ACOX3 or ACOX1. PMID 17603022, 6240978, 7876265.
- (2E)-tetradecenoyl-CoA + H2O => (S)-3-hydroxytetradecanoyl-CoA in the peroxisome. (S)-3-Hydroxytetradecanoyl-CoA hydro-lyase (EC 4.2.1.17), encoded by HADHA and EHHADH and ECI1 and ECI2. PMID 8012501, 8188243.
- (S)-3-hydroxytetradecanoyl-CoA + NAD+ => 3-oxotetradecanoyl-CoA + H+ + NADH in the peroxisome. (S)-3-Hydroxytetradecanoyl-CoA:NAD+ oxidoreductase (EC 1.1.1.35, 1.1.1.211), encoded by ACAA1 and EHHADH and HSD17B4. PMID 10231530, 10329704, 1550553, 1651711, 7150615, 8188243, 8687463, 9553139.
- 3-oxotetradecanoyl-CoA + CoA => acetyl-CoA + lauroyl-CoA in the peroxisome. Lauroyl-CoA:acetyl-CoA C-acyltransferase (EC 2.3.1.16), encoded by ACAA1 and MYO5B. PMID 1121274, 1679347, 3194209, 6378901, 8241273.
- FAD + lauroyl-CoA => (2E)-dodecenoyl-CoA + FADH2 in the peroxisome. acyl-CoA oxidase (lauroyl-CoA) (EC 1.3.3.6), encoded by ACOX3 or ACOX1. PMID 17603022, 6240978, 7876265.
- (2E)-dodecenoyl-CoA + H2O => (S)-3-hydroxydodecanoyl-CoA in the peroxisome. (S)-3-Hydroxydodecanoyl-CoA hydro-lyase (EC 4.2.1.17), encoded by HADHA and EHHADH and ECI1 and ECI2. PMID 8012501, 8188243.
- (S)-3-hydroxydodecanoyl-CoA + NAD+ => 3-oxododecanoyl-CoA + H+ + NADH in the peroxisome. (S)-3-hydroxydodecanoyl-CoA:NAD+ oxidoreductase (EC 1.1.1.35, 1.1.1.211), encoded by ACAA1 and EHHADH and HSD17B4. PMID 10231530, 10329704, 1550553, 1651711, 7150615, 8188243, 8687463, 9553139.
- 3-oxododecanoyl-CoA + CoA => acetyl-CoA + decanoyl-CoA in the peroxisome. Decanoyl-CoA:acetyl-CoA C-acyltransferase (EC 2.3.1.16), encoded by ACAA1 and MYO5B. PMID 1121274, 1679347, 3194209, 6378901, 8241273.
- decanoyl-CoA + FAD => (2E)-decenoyl-CoA + FADH2 in the peroxisome. acyl-CoA oxidase (decanoyl-CoA) (EC 1.3.3.6), encoded by ACOX3 or ACOX1. PMID 17603022, 6240978, 7876265.
- (2E)-decenoyl-CoA + H2O => (S)-hydroxydecanoyl-CoA in the peroxisome. (S)-Hydroxydecanoyl-CoA hydro-lyase (EC 4.2.1.17), encoded by EHHADH or HSD17B4. PMID 8012501, 8188243.
- (S)-hydroxydecanoyl-CoA + NAD+ => 3-oxodecanoyl-CoA + H+ + NADH in the peroxisome. (S)-hydroxydecanoyl-CoA:NAD+ oxidoreductase (EC 1.1.1.35, 1.1.1.211), encoded by ACAA1 and EHHADH and HSD17B4. PMID 10231530, 10329704, 1550553, 1651711, 7150615, 8188243, 8687463, 9553139.
- 3-oxodecanoyl-CoA + CoA => acetyl-CoA + octanoyl-CoA in the peroxisome. Octanoyl-CoA:acetyl-CoA C-acyltransferase (EC 2.3.1.16), encoded by ACAA1 or SCP2. PMID 1121274, 1679347, 3194209, 6378901, 8241273.
- FAD + octanoyl-CoA => (2E)-octenoyl-CoA + FADH2 in the peroxisome. acyl-CoA oxidase (octanoyl-CoA) (EC 1.3.3.6), encoded by ACOX3 or ACOX1. PMID 13295225, 3597357.
- (2E)-octenoyl-CoA + H2O => (S)-hydroxyoctanoyl-CoA in the peroxisome. (S)-Hydroxyoctanoyl-CoA hydro-lyase (EC 4.2.1.17), encoded by HADHA and EHHADH and ECI1 and ECI2. PMID 8012501, 8188243, 13295248.
- (S)-hydroxyoctanoyl-CoA + NAD+ => 3-oxooctanoyl-CoA + H+ + NADH in the peroxisome. (S)-hydroxyoctanoyl-CoA:NAD+ oxidoreductase (EC 1.1.1.35, 1.1.1.211), encoded by ACAA1 and EHHADH and HSD17B4. PMID 10231530, 10329704, 1550553, 1651711, 7150615, 8188243, 8687463, 9553139, 8687463.
- 3-oxooctanoyl-CoA + CoA => acetyl-CoA + hexanoyl-CoA in the peroxisome. Hexanoyl-CoA:acetyl-CoA C-acyltransferase (EC 2.3.1.16), encoded by ACAA1 and MYO5B. PMID 1121274, 1679347, 3194209, 6378901, 8241273, 1550553.
- FAD + hexanoyl-CoA => (2E)-hexenoyl-CoA + FADH2 in the peroxisome. acyl-CoA oxidase (hexanoyl-CoA) (EC 1.3.3.6), encoded by ACOX3 or ACOX1. PMID 13295225, 3597357.
- (2E)-hexenoyl-CoA + H2O => (S)-hydroxyhexanoyl-CoA in the peroxisome. (S)-Hydroxyhexanoyl-CoA hydro-lyase (EC 4.2.1.17), encoded by HADHA and EHHADH and ECI1 and ECI2. PMID 8012501, 8188243, 13295248.
- (S)-hydroxyhexanoyl-CoA + NAD+ => 3-oxohexanoyl-CoA + H+ + NADH in the peroxisome. (S)-hydroxyhexanoyl-CoA:NAD+ oxidoreductase (EC 1.1.1.35, 1.1.1.211), encoded by ACAA1 and EHHADH and HSD17B4. PMID 10231530, 10329704, 1550553, 1651711, 7150615, 8188243, 8687463, 9553139, 8687463.
- 3-oxohexanoyl-CoA + CoA => acetyl-CoA + butyryl-CoA in the peroxisome. butanoyl-CoA:acetyl-CoA C-butanoyltransferase (EC 2.3.1.16), encoded by ACAA1 and MYO5B. PMID 10806397, 1121274, 1679347, 1735445, 1979337, 2048733, 3194209, 6378901, 8241273, 1550553.
- (S)-3-hydroxybutyryl-CoA + NAD+ => acetoacetyl-CoA + H+ + NADH in the peroxisome. (S)-3-Hydroxybutanoyl-CoA:NAD+ oxidoreductase (EC 1.1.1.35, 1.1.1.211), encoded by ACAA1 and EHHADH and HSD17B4. PMID 10231530, 10329704, 1651711, 1735445, 6773478, 7150615, 8188243, 8687463, 9553139, 8687463, 10231530.

Subsystem: Beta oxidation of even-chain fatty acids (peroxisomal)